BIFIDOSHUNT2 in an organism or community that the file does not name
Subsystem of Cecum.out.p_ctg.gfa.seq.fa.len.circular.fa.045 (ParkinsonLab/ChickenGIT_modeling), a genome-scale metabolic model of an organism or community that the file does not name. It holds 24 reactions and 9 genes.

reaction | equation | compartment | EC | gene rule | PMID
ATP:acetate phosphotransferase | ATP + Acetate <-> ADP + Acetylphosphate | cytosol | 2.7.2.1 | Cecum_out_p_ctg_gfa_seq_fa_len_circular__1556158_1557348 or Cecum_out_p_ctg_gfa_seq_fa_len_circular__1557681_1558892 | -
2-phospho-D-glycerate hydro-lyase (phosphoenolpyruvate-forming) | 2-Phospho-D-glycerate <-> H2O + Phosphoenolpyruvate | cytosol | 4.2.1.11 | Cecum_out_p_ctg_gfa_seq_fa_len_circular__1475383_1476594 | -
ATP:pyruvate 2-O-phosphotransferase | H+ + ADP + Phosphoenolpyruvate -> ATP + Pyruvate | cytosol | 2.7.1.40 | Cecum_out_p_ctg_gfa_seq_fa_len_circular__258843_260255 | -
GTP:pyruvate 2-O-phosphotransferase | H+ + Phosphoenolpyruvate + GDP -> Pyruvate + GTP | cytosol | 2.7.1.40 | Cecum_out_p_ctg_gfa_seq_fa_len_circular__258843_260255 | -
CTP:pyruvate 2-O-phosphotransferase | H+ + Phosphoenolpyruvate + CDP -> Pyruvate + CTP | cytosol | 2.7.1.40 | Cecum_out_p_ctg_gfa_seq_fa_len_circular__258843_260255 | -
UTP:pyruvate 2-O-phosphotransferase | H+ + UDP + Phosphoenolpyruvate -> Pyruvate + UTP | cytosol | 2.7.1.40 | Cecum_out_p_ctg_gfa_seq_fa_len_circular__258843_260255 | -
ITP:pyruvate 2-O-phosphotransferase | H+ + Phosphoenolpyruvate + IDP -> Pyruvate + ITP | cytosol | 2.7.1.40 | Cecum_out_p_ctg_gfa_seq_fa_len_circular__258843_260255 | -
dATP:pyruvate 2-O-phosphotransferase | H+ + Phosphoenolpyruvate + dADP -> Pyruvate + dATP | cytosol | 2.7.1.40 | Cecum_out_p_ctg_gfa_seq_fa_len_circular__258843_260255 | -
dGTP:pyruvate 2-O-phosphotransferase | H+ + Phosphoenolpyruvate + dGDP -> Pyruvate + dGTP | cytosol | 2.7.1.40 | Cecum_out_p_ctg_gfa_seq_fa_len_circular__258843_260255 | -
NTP:pyruvate O2-phosphotransferase | H+ + Phosphoenolpyruvate + NDP -> Pyruvate + NTP | cytosol | 2.7.1.40 | Cecum_out_p_ctg_gfa_seq_fa_len_circular__258843_260255 | -
2-Phospho-D-glycerate 2,3-phosphomutase | 2-Phospho-D-glycerate <-> 3-Phosphoglycerate | cytosol | 5.4.2.12 | Cecum_out_p_ctg_gfa_seq_fa_len_circular__1310105_1308609 | -
ATP:3-phospho-D-glycerate 1-phosphotransferase | ATP + 3-Phosphoglycerate <-> ADP + 1,3-Bisphospho-D-glycerate | cytosol | 2.7.2.3 | Cecum_out_p_ctg_gfa_seq_fa_len_circular__1314746_1313580 | -
D-Glyceraldehyde-3-phosphate:NAD+ oxidoreductase(phosphorylating) | Phosphate + NAD + Glyceraldehyde3-phosphate <-> H+ + NADH + 1,3-Bisphospho-D-glycerate | cytosol | 1.2.1.12 | Cecum_out_p_ctg_gfa_seq_fa_len_circular__1315912_1314911 | -
3-Phospho-D-erythronate hydro-lyase | 3-Phospho-D-erythronate <-> H2O + Phosphoenol-4-deoxy-3-tetrulosonate | cytosol | 4.2.1.11 | Cecum_out_p_ctg_gfa_seq_fa_len_circular__1475383_1476594 | -
D-Fructose 6-phosphate:D-glyceraldehyde-3-phosphate glycolaldehyde transferase | D-fructose-6-phosphate + Glyceraldehyde3-phosphate <-> D-Xylulose5-phosphate + D-Erythrose4-phosphate | cytosol | 2.2.1.1 | Cecum_out_p_ctg_gfa_seq_fa_len_circular__490825_492774 | -
D-Xylulose 5-phosphate D-glyceraldehyde-3-phosphate-lyase (adding phosphate; acetyl-phosphate-forming) | Phosphate + D-Xylulose5-phosphate -> H2O + Acetylphosphate + Glyceraldehyde3-phosphate | cytosol | 4.1.2.9 | Cecum_out_p_ctg_gfa_seq_fa_len_circular__894904_892595 | -
Sedoheptulose-7-phosphate:D-glyceraldehyde-3-phosphate glycolaldehyde transferase | Glyceraldehyde3-phosphate + Sedoheptulose7-phosphate <-> ribose-5-phosphate + D-Xylulose5-phosphate | cytosol | 2.2.1.1 | Cecum_out_p_ctg_gfa_seq_fa_len_circular__490825_492774 | -
sedoheptulose-7-phosphate:D-glyceraldehyde-3-phosphate glycolaldehydetransferase | ribose-5-phosphate + Aminofructose 6-phosphate <-> Sedoheptulose7-phosphate + Iminoerythrose 4-phosphate | cytosol | 2.2.1.1 | Cecum_out_p_ctg_gfa_seq_fa_len_circular__490825_492774 | -
D-Sedoheptulose-7-phosphate:thiamin diphosphate glycolaldehydetransferase | Sedoheptulose7-phosphate + TPP <-> ribose-5-phosphate + 2-(1,2-Dihydroxyethyl)-TPP | cytosol | 2.2.1.1 | Cecum_out_p_ctg_gfa_seq_fa_len_circular__490825_492774 | -
D-xylulose-5-phosphate:thiamin diphosphate glycolaldehydetransferase | D-Xylulose5-phosphate + TPP <-> Glyceraldehyde3-phosphate + 2-(1,2-Dihydroxyethyl)-TPP | cytosol | 2.2.1.1 | Cecum_out_p_ctg_gfa_seq_fa_len_circular__490825_492774 | -
Sedoheptulose-7-phosphate:D-glyceraldehyde-3-phosphate glycolaldehyde transferase | Glyceraldehyde3-phosphate + Sedoheptulose7-phosphate <-> D-Xylulose5-phosphate + alpha-D-Ribose 5-phosphate | cytosol | 2.2.1.1 | Cecum_out_p_ctg_gfa_seq_fa_len_circular__490825_492774 | -
beta-D-Fructose 6-phosphate:D-glyceraldehyde-3-phosphate glycolaldehyde transferase | Glyceraldehyde3-phosphate + 6-O-phosphonato-beta-D-fructofuranose <-> D-Xylulose5-phosphate + D-Erythrose4-phosphate | cytosol | 2.2.1.1 | Cecum_out_p_ctg_gfa_seq_fa_len_circular__490825_492774 | -
sedoheptulose-7-phosphate:D-glyceraldehyde-3-phosphate glycolaldehydetransferase | Aminofructose 6-phosphate + alpha-D-Ribose 5-phosphate <-> Sedoheptulose7-phosphate + Iminoerythrose 4-phosphate | cytosol | 2.2.1.1 | Cecum_out_p_ctg_gfa_seq_fa_len_circular__490825_492774 | -
D-Sedoheptulose-7-phosphate:thiamin diphosphate glycolaldehydetransferase | Sedoheptulose7-phosphate + TPP <-> 2-(1,2-Dihydroxyethyl)-TPP + alpha-D-Ribose 5-phosphate | cytosol | 2.2.1.1 | Cecum_out_p_ctg_gfa_seq_fa_len_circular__490825_492774 | -

Genes: Cecum_out_p_ctg_gfa_seq_fa_len_circular__258843_260255, Cecum_out_p_ctg_gfa_seq_fa_len_circular__1556158_1557348, Cecum_out_p_ctg_gfa_seq_fa_len_circular__1557681_1558892, Cecum_out_p_ctg_gfa_seq_fa_len_circular__1475383_1476594, Cecum_out_p_ctg_gfa_seq_fa_len_circular__1315912_1314911, Cecum_out_p_ctg_gfa_seq_fa_len_circular__490825_492774, Cecum_out_p_ctg_gfa_seq_fa_len_circular__1314746_1313580, Cecum_out_p_ctg_gfa_seq_fa_len_circular__1310105_1308609, Cecum_out_p_ctg_gfa_seq_fa_len_circular__894904_892595